One subsystem of AGORA2 Bacillus subtilis BSn5, a genome-scale metabolic model of Bacillus subtilis BSn5, version 2.01: 22 reactions and 16 genes.

reaction | equation | compartment | EC | gene rule | PMID
4-amino-4-deoxychorismate synthase | chorismate + L-glutamine => 4-amino-4-deoxychorismate + L-glutamate | cytosol | 2.6.1.85 | BSN5_RS12070 or BSN5_RS12070 or BSN5_RS12065 | -
4-aminobenzoate synthase | 4-amino-4-deoxychorismate => 4-Aminobenzoate + proton + Pyruvate | cytosol | 4.1.3.38 | BSN5_RS12075 | -
dihydropteroate synthase | 2-Amino-4-hydroxy-6-hydroxymethyl-7,8-dihydropteridine + 4-Aminobenzoate => Dihydropteroate + Water | cytosol | 2.5.1.15 | BSN5_RS12080 | -
dihydrofolate synthase | ATP + Dihydropteroate + L-glutamate => ADP + 7,8-Dihydrofolate + proton + hydrogenphosphate | cytosol | 6.3.2.12 | BSN5_RS04790 and BSN5_RS04790 | -
dihydrofolate reductase | 7,8-Dihydrofolate + Nicotinamide adenine dinucleotide phosphate <=> Folate + Nicotinamide adenine dinucleotide phosphate - reduced | cytosol | 1.5.1.3 | BSN5_RS01345 | -
Dihydrofolate Reductase | 7,8-Dihydrofolate + proton + Nicotinamide adenine dinucleotide phosphate - reduced <=> Nicotinamide adenine dinucleotide phosphate + 5,6,7,8-Tetrahydrofolate | cytosol | 1.5.1.3 | BSN5_RS01345 | -
TetrahydrofolateL-glutamate gamma-ligase (ADP-forming) | ATP + L-glutamate + 5,6,7,8-Tetrahydrofolate => ADP + proton + hydrogenphosphate + Tetrahydrofolyl-[Glu](2) | cytosol | 6.3.2.17 | BSN5_RS04790 and BSN5_RS04790 | -
Glutamate formiminotransferase (EC 2.1.2.5) @ Glutamate formyltransferase | 5-Formiminotetrahydrofolate + L-glutamate <=> N-Formimidoyl-L-glutamate + proton + 5,6,7,8-Tetrahydrofolate | cytosol | 2.1.2.5 | - | -
dihydropteroate synthase | 2-Amino-4-hydroxy-6-hydroxymethyl-7,8-dihydropteridine diphosphate + 4-Aminobenzoate => Dihydropteroate + Diphosphate | cytosol | 2.5.1.15 | BSN5_RS12080 | -
Folylpolyglutamate Synthetase (10Fthf) | 10-Formyltetrahydrofolate + ATP + 4 L-glutamate => 10-formyltetrahydrofolate-[Glu](5) + ADP + 3 Water + proton + hydrogenphosphate | cytosol | 6.3.2.17 | BSN5_RS04790 and BSN5_RS04790 | -
alkaline phosphatase (Dihydroneopterin) | 7,8-dihydroneopterin 3-triphosphate(4-) + 3 Water => Dihydroneopterin + 2 proton + 3 hydrogenphosphate | cytosol | 3.1.3.1 | BSN5_RS16960 or BSN5_RS14690 | -
dihydroneopterin aldolase | Dihydroneopterin => 2-Amino-4-hydroxy-6-hydroxymethyl-7,8-dihydropteridine + glycolaldehyde | cytosol | 4.1.2.25 | BSN5_RS12085 | -
2-amino-4-hydroxy-6-hydroxymethyldihydropteridine diphosphokinase | 2-Amino-4-hydroxy-6-hydroxymethyl-7,8-dihydropteridine + ATP => 2-Amino-4-hydroxy-6-hydroxymethyl-7,8-dihydropteridine diphosphate + AMP + proton | cytosol | 2.7.6.3 | BSN5_RS12090 | -
5-Formethyltetrahydrofolate Cyclo-Ligase | 5-formyltetrahydrofolate(2-) + ATP => ADP + 5,10-Methenyltetrahydrofolate + hydrogenphosphate | cytosol | 6.3.3.2 | BSN5_RS02980 | -
Methenyltetrahydrofolate Cyclohydrolase | Water + 5,10-Methenyltetrahydrofolate <=> 10-Formyltetrahydrofolate + proton | cytosol | 3.5.4.9 | BSN5_RS02675 and BSN5_RS02675 | -
formyltetrahydrofolate deformylase | 10-Formyltetrahydrofolate + Water => Formate + proton + 5,6,7,8-Tetrahydrofolate | cytosol | 3.5.1.10 | BSN5_RS18920 | -
Methylenetetrahydrofolate Dehydrogenase (NADP) | 5,10-Methylenetetrahydrofolate + Nicotinamide adenine dinucleotide phosphate <=> 5,10-Methenyltetrahydrofolate + Nicotinamide adenine dinucleotide phosphate - reduced | cytosol | 1.5.1.5 | BSN5_RS02675 and BSN5_RS02675 | -
methylenetetrahydrofolate reductase NADPH2 | 5-Methyltetrahydrofolate + Nicotinamide adenine dinucleotide phosphate <=> 2 proton + 5,10-Methylenetetrahydrofolate + Nicotinamide adenine dinucleotide phosphate - reduced | cytosol | 1.5.1.20 | BSN5_RS17765 | -
GTP 7, 8-8, 9-Dihydrolase | GTP + Water => Formamidopyrimidine nucleoside triphosphate | cytosol | 3.5.4.16 | BSN5_RS01845 or BSN5_RS13510 | -
Formamidopyrimidine Nucleoside Triphosphate 7, 8-8, 9-Dihydrolase | Formamidopyrimidine nucleoside triphosphate + Water => 2,5-Diaminopyrimidine nucleoside triphosphate + Formate + proton | cytosol | 3.5.4.16 | BSN5_RS01845 or BSN5_RS13510 | -
GTP 7, 8-8, 9-Dihydrolase | 2,5-Diaminopyrimidine nucleoside triphosphate => 2,5-Diamino-6-(5-triphosphoryl-3,4-trihydroxy-2-oxopentyl)- amino-4-oxopyrimidine | cytosol | 3.5.4.16 | BSN5_RS01845 or BSN5_RS13510 | -
2-Amino-4-Hydroxy-6- (Erythro-1, 2, 3-Trihydroxypropyl) Dihydropteridine Triphosphate 7, 8-8, 9-Dihydrolase | 7,8-dihydroneopterin 3-triphosphate(4-) + Water => 2,5-Diamino-6-(5-triphosphoryl-3,4-trihydroxy-2-oxopentyl)- amino-4-oxopyrimidine | cytosol | 3.5.4.16 | BSN5_RS01845 or BSN5_RS13510 | -

Genes: BSN5_RS12075, BSN5_RS12070, BSN5_RS12065, BSN5_RS16960, BSN5_RS14690, BSN5_RS01345, BSN5_RS04790, BSN5_RS12085, BSN5_RS12080, BSN5_RS02980, BSN5_RS18920, BSN5_RS12090, BSN5_RS17765, BSN5_RS02675, BSN5_RS01845, BSN5_RS13510

Subsystem: Folate metabolism